AGORA2 Streptococcus mutans TCI 30: Glyoxylate and dicarboxylate metabolism
Organism: Streptococcus mutans TCI 30
3 reactions and 3 genes.

1. Glycoaldehyde:CO2 ligase, EC 4.1.1.40
   CO2 + glycolaldehyde → H+ + 3-hydroxypyruvate  (cytosol)
   Genes: KCK_RS0103085

2. Glycerate Kinase, EC 2.7.1.165, 2.7.1.31
   ATP + D-glycerate → D-Glycerate 2-phosphate + ADP + H+  (cytosol)
   Genes: KCK_RS0104265

3. Phosphoglycolate Phosphatase, EC 3.1.3.18
   2-phosphonatoglycolate(3-) + H2O → glycolate + phosphate  (cytosol)
   Genes: KCK_RS0105665

Genes: KCK_RS0103085, KCK_RS0104265, KCK_RS0105665